One subsystem of AGORA2 Streptococcus agalactiae STIR CD 21, a genome-scale metabolic model of Streptococcus agalactiae STIR CD 21, version 2.01: 18 reactions and 27 genes.

1. 1-Pyrroline-4-hydroxy-2-carboxylate aminohydrolase (decyclizing), EC 3.5.4.22
   1-Pyrroline-4-hydroxy-2-carboxylate + H2O + H+ <=> 2,5-Dioxopentanoate + Ammonium  (cytosol)
   Genes: SAG0125_RS118340

2. 5-deoxyadenosine nuclosidase
   5-Deoxyadenosine + H2O => 5-deoxyribose + Adenine  (cytosol)

3. Adenosylmethionine Decarboxylase, EC 4.1.1.50
   S-Adenosyl-L-methionine + H+ => S-Adenosylmethioninamine + CO2  (cytosol)

4. L-Arginine:glycine amidinotransferase
   4-Aminobutanoate + L-arginine <=> 4-Guanidinobutanoate + Ornithine  (cytosol)
   Genes: SAG0125_RS116925 or SAG0125_RS114630 or fsa [WP_000873297.1] or SAG0125_RS114995

5. ornithine transaminase, EC 2.6.1.13
   2-Oxoglutarate + Ornithine => L-Glutamate 5-semialdehyde + L-glutamate  (cytosol)

6. glutamate 5-kinase, EC 2.7.2.11
   ATP + L-glutamate => ADP + L-Glutamate 5-phosphate  (cytosol)
   Genes: 1154849.3.912.peg

7. Arginine deiminase, EC 3.5.3.6
   L-arginine + H2O => L-citrulline + Ammonium  (cytosol)
   Genes: (SAG0125_RS115745 or WP_000194840.1) or (WP_000194840.1 or SAG0125_RS115745)

8. Carbamate kinase, EC 2.7.2.2
   ATP + CO2 + Ammonium <=> ADP + Carbamoyl phosphate + 2 H+  (cytosol)
   Genes: WP_000237846.1 or SAG0125_RS115725 or arcC [WP_001074357.1] or SAG0125_RS116020

9. N-acetylornithine carbamoyltransferase, EC 2.1.3.9
   N(2)-acetyl-L-ornithine + Carbamoyl phosphate => N-Acetyl-L-citrulline + phosphate  (cytosol)
   Genes: SAG0125_RS115000 or WP_001203820.1 or SAG0125_RS117325 or QOR44_RS01285 [WP_000203489.1] or WP_000141868.1 or WP_000141744.1

10. Creatinine iminohydrolase
   creatinine + H2O + H+ <=> N-Methylhydantoin + Ammonium  (cytosol)
   Genes: SAG0125_RS118350

11. L-Erythro-4-Hydroxyglutamate:2-Oxoglutarate Aminotransferase, EC 2.6.1.1
   2-Oxoglutarate + erythro-4-hydroxy-L-glutamate(1-) => 4-hydroxy-2-oxoglutarate(2-) + L-glutamate  (cytosol)
   Genes: QOR44_RS02875 [WP_000221826.1] or SAG0125_RS112715

12. 2-dehydro-3-deoxy-phosphogluconate aldolase, EC 4.1.2.14
   4-hydroxy-2-oxoglutarate(2-) <=> glyoxylate + Pyruvate  (cytosol)
   Genes: (SAG0125_RS119090 and SAG0125_RS119090) or SAG0125_RS119090

13. gamma-glutamyl-gamma aminobutyric acid dehydrogenase, EC 1.2.1.-
   gamma-glutamyl-gamma-butyraldehyde + H2O + NADP+ <=> gamma-glutamyl-gamma aminobutyric acid + 2 H+ + NADPH  (cytosol)
   Genes: WP_000542450.1 or SAG0125_RS111840

14. Gamma-glutamyl-gamma aminobutyric acid dehydrogenase, NAD, EC 1.2.1.-
   gamma-glutamyl-gamma-butyraldehyde + H2O + NAD+ <=> gamma-glutamyl-gamma aminobutyric acid + 2 H+ + NADH  (cytosol)
   Genes: WP_000542450.1 or SAG0125_RS111840

15. methylthioadenosine nucleosidase, EC 3.2.2.16
   5-Methylthioadenosine + H2O => 5-Methylthio-D-ribose + Adenine  (cytosol)
   Genes: SAG0125_RS120965 and SAG0125_RS120965

16. L-ProlineNADP+ 5-oxidoreductase, EC 1.5.1.2
   NADP+ + L-proline <=> 1-Pyrroline-5-carboxylate + 2 H+ + NADPH  (cytosol)
   Genes: SAG0125_RS113365 or WP_001865901.1

17. L-ProlineNAD+ 5-Oxidoreductase, EC 1.5.1.2, 1.5.99.8
   NAD+ + L-proline => 1-Pyrroline-5-carboxylate + 2 H+ + NADH  (cytosol)
   Genes: SAG0125_RS113365 or WP_001865901.1

18. Succinylarginine dihydrolase, EC 2.6.1.69
   2 H2O + 2 H+ + N2-Succinyl-L-arginine => CO2 + 2 Ammonium + N2-Succinyl-L-ornithine  (cytosol)
   Genes: WP_000194840.1 or SAG0125_RS115745

Subsystem: Arginine and proline metabolism